Gut microbiome atlas model msp_0568: Phenylalanine metabolism
Organism: Prevotella sp. CAG:1124 (metagenomic species pangenome msp_0568)
7 reactions.
The model file names no subsystems; reactions are grouped by the subsystem or pathway that their identifiers have in BiGG, VMH, KEGG or MetaCyc, so a group may be only a fragment of its pathway.

reaction | equation | compartment | EC | gene rule | PMID
acetaldehyde:NAD+ oxidoreductase (CoA-acetylating) | NAD + CoA + Acetaldehyde → NADH + Acetyl-CoA + H+ | cytosol | 1.2.1.10 | - | -
L-Phenylalanine:2-oxoglutarate aminotransferase | 2-Oxoglutarate + L-Phenylalanine ⇌ L-Glutamate + Phenylpyruvate | cytosol | 2.6.1.1, 2.6.1.1, 2.6.1.9, 2.6.1.5, 2.6.1.57, 2.6.1.58, 2.6.1.9 | - | -
S-Adenosyl-L-methionine:caffeoyl-CoA 3-O-methyltransferase | S-Adenosyl-L-methionine + Caffeoyl-CoA → S-Adenosyl-homocysteine + H+ + Feruloyl-CoA | cytosol | 2.1.1.104 | - | -
Phenylpropanoate:NAD+ delta2-oxidoreductase | NADH + H+ + (E)-Cinnamate → NAD + Phenylpropanoate | cytosol | 1.3.1.31 | - | -
2-phenylacetamide amidohydrolase | H2O + H+ + 2-Phenylacetamide ⇌ NH3 + PACT | cytosol | 3.5.1.4 | - | -
Phenylacetate:CoA ligase | ATP + CoA + PACT → PPi + AMP + Phenylacetyl-CoA | cytosol | 6.2.1.30 | - | -
(3S)-3-hydroxyacyl-CoA hydro-lyase | H2O + 5-Carboxy-2-pentenoyl-CoA → (3S)-3-Hydroxyadipyl-CoA | cytosol | 4.2.1.17 | - | -